One subsystem of AGORA2 Escherichia coli PA47, a genome-scale metabolic model of Escherichia coli PA47, version 2.01: 36 reactions and 36 genes.

1. 5-deoxyadenosine nuclosidase
   5-Deoxyadenosine + H2O -> 5-deoxyribose + Adenine  (cytosol)

2. Trans-aconitate methyltransferase, EC 2.1.1.144
   trans-Aconitate + S-Adenosyl-L-methionine -> E-3-carboxy-2-pentenedioate 6-methyl ester + S-Adenosyl-L-homocysteine  (cytosol)
   Genes: BC45_RS14685

3. acetylornithine transaminase, EC 2.6.1.11
   N(2)-acetyl-L-ornithine + 2-Oxoglutarate <-> 2-acetamido-5-oxopentanoate + L-glutamate  (cytosol)
   Genes: 1005512.3.3985_7.peg

4. glutamate 5-kinase, EC 2.7.2.11
   ATP + L-glutamate -> ADP + L-Glutamate 5-phosphate  (cytosol)
   Genes: 1005512.3.447.peg

5. Glutamate-5-semialdehyde dehydrogenase, reversible, EC 1.2.1.41
   L-Glutamate 5-phosphate + H+ + NADPH <-> L-Glutamate 5-semialdehyde + NADP+ + phosphate  (cytosol)
   Genes: BC45_RS21865

6. ornithine transacetylase, EC 2.3.1.35
   N(2)-acetyl-L-ornithine + L-glutamate <-> N-acetyl-L-glutamate(2-) + Ornithine  (cytosol)
   Genes: 1005512.3.3986.peg

7. acetylglutamate kinase, EC 2.7.2.8
   N-acetyl-L-glutamate(2-) + ATP -> N-acetyl-L-gamma-glutamyl phosphate(3-) + ADP  (cytosol)
   Genes: BC45_RS05770

8. Adenosylmethionine Decarboxylase, EC 4.1.1.50
   S-Adenosyl-L-methionine + H+ -> S-Adenosylmethioninamine + CO2  (cytosol)
   Genes: BC45_RS22565

9. allophanate hydrolase, EC 3.5.1.54
   Allophanate + H2O + 3 H+ -> 2 CO2 + 2 Ammonium  (cytosol)
   Genes: BC45_RS19645 and BC45_RS19650

10. amidase, EC 3.5.1.4
   4-Guanidinobutanamide + H2O -> 4-Guanidinobutanoate + Ammonium  (cytosol)
   Genes: BC45_RS21980

11. amidase, EC 3.5.1.4
   H2O + 2-Phenylacetamide -> Ammonium + phenylacetate  (cytosol)
   Genes: BC45_RS21980

12. amidase, EC 3.5.1.4
   Acetamide + H2O -> Acetate + Ammonium  (cytosol)
   Genes: BC45_RS21980

13. amidase, EC 3.5.1.4
   Acrylamide + H2O -> acrylate + Ammonium  (cytosol)
   Genes: BC45_RS21980

14. arginine decarboxylase, EC 4.1.1.19
   L-arginine + H+ -> agmatinium(2+) + CO2  (cytosol)
   Genes: BC45_RS01360 or BC45_RS01590

15. agmatinase, EC 3.5.3.11
   agmatinium(2+) + H2O -> Putrescine + Urea  (cytosol)
   Genes: BC45_RS01600

16. Putrescine Transaminase, EC 2.6.1.29
   2-Oxoglutarate + Putrescine -> 4-Aminobutanal + L-glutamate  (cytosol)
   Genes: BC45_RS06770

17. urease, EC 3.5.1.5
   H2O + 2 H+ + Urea -> CO2 + 2 Ammonium  (cytosol)
   Genes: (BC45_RS17510 and BC45_RS17520 and BC45_RS17515) or (BC45_RS17500 and BC45_RS17525 and BC45_RS17495 and BC45_RS17505)

18. Arginine succinyltransferase, EC 2.3.1.109
   L-arginine + Succinyl-CoA -> CoA + H+ + N2-Succinyl-L-arginine  (cytosol)
   Genes: BC45_RS13590

19. Succinylarginine dihydrolase, EC 2.6.1.69
   2 H2O + 2 H+ + N2-Succinyl-L-arginine -> CO2 + 2 Ammonium + N2-Succinyl-L-ornithine  (cytosol)
   Genes: BC45_RS13600

20. Succinylornithine transaminase, EC 2.6.1.81
   2-Oxoglutarate + N2-Succinyl-L-ornithine -> L-glutamate + N2-Succinyl-L-glutamate 5-semialdehyde  (cytosol)
   Genes: BC45_RS13585

21. Succinylglutamic semialdehyde dehydrogenase, EC 1.2.1.71
   H2O + NAD+ + N2-Succinyl-L-glutamate 5-semialdehyde -> 2 H+ + NADH + N2-Succinyl-L-glutamate  (cytosol)
   Genes: BC45_RS13595

22. Succinylglutamate desuccinylase, EC 3.5.1.96
   H2O + N2-Succinyl-L-glutamate -> L-glutamate + Succinate  (cytosol)
   Genes: BC45_RS13605

23. Carbamate kinase
   ATP + CO2 + Ammonium -> ADP + Carbamoyl phosphate + 2 H+  (cytosol)
   Genes: BC45_RS20420 or BC45_RS21445

24. L-Erythro-4-Hydroxyglutamate:2-Oxoglutarate Aminotransferase, EC 2.6.1.1
   2-Oxoglutarate + erythro-4-hydroxy-L-glutamate(1-) -> 4-hydroxy-2-oxoglutarate(2-) + L-glutamate  (cytosol)
   Genes: BC45_RS18345

25. 2-dehydro-3-deoxy-phosphogluconate aldolase, EC 4.1.2.14
   4-hydroxy-2-oxoglutarate(2-) <-> glyoxylate + Pyruvate  (cytosol)
   Genes: BC45_RS13055 and BC45_RS13055

26. gamma-glutamyl-gamma aminobutyric acid dehydrogenase, EC 1.2.1.-
   gamma-glutamyl-gamma-butyraldehyde + H2O + NADP+ <-> gamma-glutamyl-gamma aminobutyric acid + 2 H+ + NADPH  (cytosol)
   Genes: BC45_RS15520

27. Gamma-glutamyl-gamma aminobutyric acid dehydrogenase, NAD, EC 1.2.1.-
   gamma-glutamyl-gamma-butyraldehyde + H2O + NAD+ <-> gamma-glutamyl-gamma aminobutyric acid + 2 H+ + NADH  (cytosol)
   Genes: BC45_RS15520

28. methylthioadenosine nucleosidase, EC 3.2.2.16
   5-Methylthioadenosine + H2O -> 5-Methylthio-D-ribose + Adenine  (cytosol)
   Genes: BC45_RS22375 and BC45_RS22375

29. L-ProlineNADP+ 5-oxidoreductase, EC 1.5.1.2
   NADP+ + L-proline <-> 1-Pyrroline-5-carboxylate + 2 H+ + NADPH  (cytosol)
   Genes: BC45_RS21135

30. L-ProlineNAD+ 5-Oxidoreductase, EC 1.5.1.2, 1.5.99.8
   NAD+ + L-proline -> 1-Pyrroline-5-carboxylate + 2 H+ + NADH  (cytosol)
   Genes: BC45_RS21135

31. Proline Dehydrogenase, EC 1.5.-.-, 1.5.99.8
   FAD + L-proline -> 1-Pyrroline-5-carboxylate + FADH2 + H+  (cytosol)
   Genes: BC45_RS17765

32. Proline dehydrogenase (trans-4-Hydroxy-L-proline), EC 1.5.99.8
   trans-4-hydroxy-L-proline + FAD <-> L-1-Pyrroline-3-hydroxy-5-carboxylate + FADH2 + H+  (cytosol)
   Genes: BC45_RS17765

33. Glutathionylspermidine amidase, EC 3.5.1.78
   Glutathionylspermidine + H2O -> Reduced glutathione + Spermidine  (cytosol)
   Genes: BC45_RS07175

34. Glutathionylspermidine synthetase, EC 6.3.1.8
   ATP + Reduced glutathione + Spermidine -> ADP + Glutathionylspermidine + H+ + phosphate  (cytosol)
   Genes: BC45_RS07175

35. Spermidine acetyltransferase, EC 2.3.1.57
   Acetyl-CoA + Spermidine -> N(1)-acetylspermidinium(2+) + CoA + H+  (cytosol)
   Genes: BC45_RS14430

36. Spermidine acetyltransferase (N8), EC 2.3.1.57, 2.6.1.29
   Acetyl-CoA + Spermidine -> CoA + H+ + N(8)-acetylspermidinium(2+)  (cytosol)
   Genes: BC45_RS14430

Subsystem: Arginine and proline metabolism